One subsystem of Gut microbiome atlas model msp_0427, a genome-scale metabolic model of [Eubacterium] sp. CAG:786 (metagenomic species pangenome msp_0427): 4 reactions.
The model file names no subsystems; reactions are grouped by the subsystem or pathway that their identifiers have in BiGG, VMH, KEGG or MetaCyc, so a group may be only a fragment of its pathway.

1. L-Aspartate 1-carboxy-lyase, EC 4.1.1.11, 4.1.1.15
   L-Aspartate + H+ -> CO2 + beta-Alanine  (cytosol)

2. 3-Aminopropanoate:2-oxoglutarate aminotransferase, EC 2.6.1.19, 2.6.1.55
   2-Oxoglutarate + beta-Alanine <-> L-Glutamate + 3-Oxopropanoate  (cytosol)

3. L-Lysine:beta-alanine ligase (AMP-forming), EC 6.3.2.11
   ATP + L-Lysine + beta-Alanine -> PPi + AMP + beta-Alanyl-L-lysine  (cytosol)

4. L-Arginine:beta-alanine ligase (AMP-forming), EC 6.3.2.11
   ATP + L-Arginine + beta-Alanine -> PPi + AMP + beta-Alanyl-L-arginine  (cytosol)

Subsystem: beta-Alanine metabolism